1689.0 (lanl/friendlyNets), a genome-scale metabolic model of Bifidobacterium dentium: subsystems with one or two reactions
The model file names no subsystems; reactions are grouped by the subsystem or pathway that their identifiers have in BiGG, VMH, KEGG or MetaCyc, so a group may be only a fragment of its pathway.

1. S-ribosylhomocysteine lyase, EC 4.4.1.21
   S-Ribosylhomocysteine → Homocysteine + 4-5-dihydroxy-2-3-pentanedione  (cytosol)
   Genes: QTL80286.1
Subsystem: S-adenosyl-L-methionine cycle I

1. diphosphate phosphohydrolase, EC 3.6.1.1
   H2O + PPi → 2 Phosphate + H+  (cytosol)
   Genes: QTL79478.1
Subsystem: (aminomethyl)phosphonate degradation

1. ATP:acetate phosphotransferase, EC 2.7.2.1, 2.7.2.15
   Acetate + ATP ⇌ Acetylphosphate + ADP  (cytosol)
   Genes: QTL80508.1
2. acetyl-CoA:phosphate acetyltransferase, EC 2.3.1.8
   Phosphate + Acetyl-CoA ⇌ CoA + Acetylphosphate  (cytosol)
   Genes: QTL80507.1
Subsystem: Taurine and hypotaurine metabolism

1. 2-deoxy-D-gluconate 3-dehydrogenase, EC 1.1.1.125
   2-Deoxy-D-gluconate + NAD ⇌ 3-Dehydro-2-deoxy-D-gluconate + NADH + H+  (cytosol)
   Genes: QTL79279.1
Subsystem: 2-deoxy-D-glucose 6-phosphate degradation

1. 1D-myo-Inositol 1-phosphate phosphohydrolase, EC 3.1.3.25
   Inositol 1-phosphate + H2O → L-Inositol + Phosphate  (cytosol)
   Genes: QTL80352.1
2. 1D-myo-Inositol 4-phosphate phosphohydrolase, EC 3.1.3.25
   Inositol 4-phosphate + H2O → Phosphate + L-Inositol  (cytosol)
   Genes: QTL80352.1
Subsystem: Inositol phosphate metabolism

1. (S)-3-Hydroxybutanoyl-CoA:NAD+ oxidoreductase, EC 1.1.1.211, 1.1.1.35
   (S)-3-Hydroxybutyryl-CoA + NAD ⇌ Acetoacetyl-CoA + NADH + H+  (cytosol)
   Genes: QTL78978.1
2. Acetyl-CoA:acetyl-CoA C-acetyltransferase, EC 2.3.1.9
   2 Acetyl-CoA ⇌ CoA + Acetoacetyl-CoA  (cytosol)
   Genes: QTL80509.1
Subsystem: Fatty Acid Degradation

1. lauroyl-CoA hydrolase, EC 3.1.2.2
   Lauroyl-CoA + H2O → CoA + H+ + ddca  (cytosol)
   Genes: QTL80216.1
Subsystem: sporopollenin precursors biosynthesis

1. L-Aspartate-4-semialdehyde hydro-lyase (adding pyruvate and cyclizing), EC 4.2.1.52
   L-Aspartate4-semialdehyde + Pyruvate → Dihydrodipicolinate + 2 H2O + H+  (cytosol)
   Genes: QTL79307.1
Subsystem: L-lysine biosynthesis I

1. glycerol transport in/out via diffusion reversible
   Glycerol [cytosol] ⇌ Glycerol [extracellular space]
   Genes: QTL79508.1
Subsystem: glycerol degradation I

1. ATP:riboflavin 5'-phosphotransferase, EC 2.7.1.26
   Riboflavin + ATP → FMN + ADP + H+  (cytosol)
   Genes: QTL80140.1
2. ATP:FMN adenylyltransferase, EC 2.7.7.2
   ATP + FMN → FAD + PPi  (cytosol)
   Genes: QTL80140.1
Subsystem: Riboflavin metabolism

1. D-glucose transport in via proton symport
   D-Glucose [extracellular space] + H+ [extracellular space] ⇌ D-Glucose [cytosol] + H+ [cytosol]
   Genes: QTL78927.1 or QTL79245.1 or QTL79290.1
Subsystem: 1,3-propanediol biosynthesis (engineered)

1. ATP:lipoate adenylyltransferase, EC 2.7.7.63
   Lipoate + ATP → Lipoyl-AMP + PPi  (cytosol)
   Genes: QTL79351.1
2. ATP:lipoate adenylyltransferase, EC 2.7.7.63
   (R)-Lipoic acid + ATP → PPi + Lipoyl-AMP  (cytosol)
   Genes: QTL79351.1
Subsystem: Lipoic acid metabolism

1. carbonate hydro-lyase (carbon-dioxide-forming), EC 4.2.1.1
   H+ + H2CO3 ⇌ H2O + CO2  (cytosol)
   Genes: QTL79762.1
2. carbamate hydro-lyase, EC 3.5.1.110, 4.2.1.104
   Carbamate + 2 H+ → CO2 + NH3  (cytosol)
Subsystem: Nitrogen metabolism

1. L-Proline:tRNA(Pro) ligase (AMP-forming), EC 6.1.1.15
   tRNA(Pro) + ATP + L-Proline → L-Prolyl-tRNA(Pro) + PPi + AMP + 2 H+  (cytosol)
   Genes: QTL80254.1
Subsystem: Aminoacyl-tRNA biosynthesis

1. Phosphoenolpyruvate:glycerone phosphotransferase, EC 2.7.1.121
   Phosphoenolpyruvate + Glycerone ⇌ Pyruvate + Glycerone-phosphate  (cytosol)
   Genes: QTL79956.1
Subsystem: glycerol degradation V

1. L-cysteinylglycine dipeptidase, EC 3.4.11.1, 3.4.11.2, 3.4.11.23
   H2O + Cys-Gly ⇌ Glycine + L-Cysteine  (cytosol)
   Genes: QTL79305.1 or QTL80258.1
Subsystem: Glutathione metabolism

1. rxn11040, EC 1.1.1.343, 1.1.1.44
   6-Phospho-D-gluconate + NAD → NADH + CO2 + D-Ribulose5-phosphate  (cytosol)
   Genes: QTL80434.1 or QTL79990.1
Subsystem: heterolactic fermentation

1. F(1)-ATPase, EC 3.6.3.14, 7.1.2.2
   ADP [cytosol] + Phosphate [cytosol] + 4 H+ [extracellular space] ⇌ H2O [cytosol] + ATP [cytosol] + 3 H+ [cytosol]
   Genes: QTL79450.1 or QTL79452.1 or QTL79451.1 or (QTL79449.1 and QTL79446.1 and QTL79447.1 and QTL79445.1 and QTL79448.1)
2. coupling factors (F0, F1 and CF1), EC 3.6.3.14, 7.1.2.2
   ADP [cytosol] + Phosphate [cytosol] + 4 H+ [extracellular space] → H2O [cytosol] + ATP [cytosol] + 3 H+ [cytosol]
Subsystem: ATP biosynthesis

1. alanine racemase, EC 5.1.1.1
   L-Alanine ⇌ D-Alanine  (cytosol)
   Genes: QTL79081.1 or QTL80288.1
2. D-AlanineD-Alanine ligase (ADP-forming), EC 6.3.2.4
   ATP + 2 D-Alanine → ADP + Phosphate + H+ + Ala-Ala  (cytosol)
   Genes: QTL79979.1
Subsystem: D-Alanine metabolism

1. Stearoyl-CoA hydrolase, EC 3.1.2.2
   strcoa + H2O → CoA + H+ + ocdca  (cytosol)
   Genes: QTL80216.1
Subsystem: Biosynthesis of unsaturated fatty acids

1. adenosine 3',5'-bisphosphate,sulfite:oxidized-thioredoxin oxidoreductase (3'-phosphoadenosine-5'-phosphosulfate -forming), EC 1.8.4.8
   3-phosphoadenylylsulfate + trdrd → Adenosine 3-5-bisphosphate + H+ + Sulfite + trdox  (cytosol)
   Genes: QTL79360.1
Subsystem: Sulfur metabolism

1. formyl-CoA:oxalate CoA-transferase, EC 2.8.3.16
   Oxalate + Formyl-CoA ⇌ Formate + Oxalyl-CoA  (cytosol)
   Genes: QTL79473.1
Subsystem: oxalate degradation II

1. UDP-N-acetyl-D-glucosamine:undecaprenyl-phosphate N-acetyl-D-glucosamine phosphotransferase, EC 2.7.8.33
   UDP-N-acetylglucosamine + Undecaprenylphosphate ⇌ Undecaprenyl diphospho N-acetyl-glucosamine + UMP  (cytosol)
   Genes: QTL80244.1
Subsystem: enterobacterial common antigen biosynthesis

1. (S)-Hydroxyhexanoyl-CoA:NAD+ oxidoreductase, EC 1.1.1.211, 1.1.1.35
   (S)-Hydroxyhexanoyl-CoA + NAD ⇌ 3-Oxohexanoyl-CoA + NADH + H+  (cytosol)
   Genes: QTL78978.1
2. Palmitoyl-CoA hydrolase, EC 3.1.2.2, 3.1.2.22
   H2O + Palmitoyl-CoA → CoA + H+ + Palmitate  (cytosol)
   Genes: QTL80216.1
Subsystem: Fatty acid elongation

1. fumarate reductase complex (i.e. FRD, involved in anaerobic respiration, repressed in aerobic respiration), EC 1.3.5.1, 1.3.99.1
   Succinate + Ubiquinone-8 ⇌ Fumarate + Ubiquinol-8  (cytosol)
   Genes: QTL80395.1 or QTL80396.1
Subsystem: aerobic respiration I (cytochrome c)

1. 4-Carboxymuconolactone carboxy-lyase, EC 4.1.1.44
   4-Carboxymuconolactone + H+ → 3-oxoadipate-enol-lactone + CO2  (cytosol)
   Genes: QTL80598.1 or QTL80549.1
Subsystem: Benzoate degradation

1. acyl-coenzyme A ligase, EC 6.2.1.3
   ATP + CoA + ocdca → PPi + AMP + H+ + strcoa  (cytosol)
   Genes: QTL80540.1 or QTL79418.1 or QTL80678.1 or QTL80683.1
2. acyl-coenzyme A ligase, EC 6.2.1.3
   ATP + CoA + Myristic acid → PPi + AMP + H+ + Myristoyl-CoA  (cytosol)
   Genes: QTL80540.1 or QTL79418.1 or QTL80678.1 or QTL80683.1
Subsystem: long-chain fatty acid activation

1. 4-Nitrophenyl phosphate phosphohydrolase, EC 3.1.3.1, 3.1.3.2, 3.1.3.41
   4-Nitrophenyl phosphate + H2O → PNP + Phosphate  (cytosol)
   Genes: QTL78896.1 or QTL79656.1
Subsystem: Aminobenzoate degradation

1. (S)-dihydroorotate:quinone oxidoreductase, EC 1.3.3.1, 1.3.5.2
   S-Dihydroorotate + Ubiquinone-8 → Orotate + Ubiquinol-8  (cytosol)
   Genes: QTL79972.1
Subsystem: superpathway of histidine, purine, and pyrimidine biosynthesis

1. glycinamide ribonucleotide transformylase, EC 2.1.2.-
   ATP + Formate + GAR → ADP + Phosphate + H+ + N-Formyl-GAR  (cytosol)
   Genes: QTL80330.1
Subsystem: superpathway of purine nucleotides de novo biosynthesis II

1. D-glucose-6-phosphate:NADP+ 1-oxidoreductase, EC 1.1.1.363, 1.1.1.49
   NADP + D-glucose-6-phosphate ⇌ NADPH + H+ + 6-phospho-D-glucono-1-5-lactone  (cytosol)
   Genes: QTL80437.1
Subsystem: pentose phosphate pathway (oxidative branch) I

1. thiamin phosphate synthase, EC 2.5.1.3
   (2R,5Z)-4-methyl-5-[2-(phosphonatooxy)ethylidene]-2,5-dihydro-1,3-thiazole-2-carboxylate + 2 H+ + 4-Amino-2-methyl-5-diphosphomethylpyrimidine → CO2 + PPi + Thiamine phosphate  (cytosol)
   Genes: QTL79201.1
Subsystem: thiamine diphosphate biosynthesis I (E. coli)

1. 4-amino-5-aminomethyl-2-methylpyrimidine aminohydrolase, EC 3.5.99.2
   (4-amino-2-methylpyrimidin-5-yl)methanaminium + H2O + H+ ⇌ NH3 + Toxopyrimidine  (cytosol)
   Genes: QTL79624.1 or QTL80770.1
Subsystem: base-degraded thiamine salvage

1. ATP:[ThiS] adenylyltransferase, EC 2.7.7.73, 2.7.7.M15
   Adenylated-ThiS-Proteins + PPi → ATP + C-terminal Gly-Gly residue  (cytosol)
   Genes: QTL79874.1
2. thiazole synthase, EC 2.8.1.10
   C-terminal Gly-Gly residue + 2 H2O + H+ + (2R,5Z)-4-methyl-5-[2-(phosphonatooxy)ethylidene]-2,5-dihydro-1,3-thiazole-2-carboxylate → Iminoglycine + C-terminal Gly-NH-CH(2)-C(O)SH residue + 1-deoxy-D-xylulose5-phosphate  (cytosol)
   Genes: QTL79873.1
Subsystem: thiazole biosynthesis II (aerobic bacteria)

1. pyruvate:NAD+ 2-oxidoreductase (CoA-acetylating), EC 1.2.1.-, 1.2.1.M10, 1.2.4.1
   NAD + CoA + Pyruvate → NADH + CO2 + Acetyl-CoA  (cytosol)
   Genes: QTL78918.1
Subsystem: pyruvate fermentation to acetate and lactate I

1. rxn43581_c0, EC 1.17.7.3
   Oxidized-flavodoxins + H2O + 1-Hydroxy-2-methyl-2-butenyl 4-diphosphate ⇌ Reduced-flavodoxins + 2 H+ + 2-C-methyl-D-erythritol2-4-cyclodiphosphate  (cytosol)
   Genes: QTL79215.1
Subsystem: methylerythritol phosphate pathway I

1. alpha-D-glucosyl-3-phospho-D-glycerate phosphohydrolase, EC 3.1.3.85
   (2R)-2-(alpha-D-Glucopyranosyloxy)-3-(phosphonooxy)propanoate + H2O ⇌ (2R)-2-(alpha-D-glucopyranosyloxy)-3-hydroxypropanoate + Phosphate  (cytosol)
   Genes: QTL78872.1
Subsystem: glucosylglycerate biosynthesis I

1. maltodextrin phosphorylase, EC 2.4.1.1
   Phosphate + Maltotetraose → Glucose-1-phosphate + Amylotriose  (cytosol)
   Genes: QTL79769.1
Subsystem: glycogen degradation I

1. 6-Amino-2-oxohexanoate cyclation
   2-Oxo-6-aminocaproate → delta1-Piperideine-2-carboxylate + H2O + H+  (cytosol)
Subsystem: Lysine degradation

1. rxn02989
   2-Amino-3-carboxymuconate semialdehyde → Quinolinate + H2O  (cytosol)
Subsystem: Tryptophan metabolism

1. RXN-8243
   H2O2 + 2-Oxo-6-aminocaproate → 5-Aminopentanoate + H2O + CO2  (cytosol)
Subsystem: L-lysine degradation VII

1. UDP-N-acetyl-D-mannosamine:N-acetyl-beta-D-glucosaminyldiphosphoundecaprenol beta-1,4-N-acetylmannosaminyltransferase, EC 2.4.1.187
   UDP-N-acetyl-D-mannosamine + Undecaprenyl diphospho N-acetyl-glucosamine → N-Acetyl-beta-D-mannosaminyl-1,4-N-acetyl-D- glucosaminyldiphosphoundecaprenol + UDP  (cytosol)
Subsystem: poly(ribitol phosphate) wall teichoic acid biosynthesis I (B. subtilis)

1. Farnesyl diphosphate:Isopentenyl diphosphate farnesyl cistransferase, EC 2.5.1.-
   Isopentenyldiphosphate + Farnesyldiphosphate → trans,trans,cis-Geranylgeranyl diphosphate + PPi + H+  (cytosol)
Subsystem: rubber biosynthesis

1. L-aspartate 1-carboxy-lyase (beta-alanine-forming), EC 4.1.1.11, 4.1.1.15
   L-Aspartate + H+ → beta-Alanine + CO2  (cytosol)
Subsystem: beta-Alanine metabolism

1. UDPglucose:D-glucose-6-phosphate 1-alpha-D-glucosyltransferase, EC 2.4.1.15
   UDP + Trehalose 6-phosphate → UDP-glucose + D-glucose-6-phosphate  (cytosol)
Subsystem: trehalose biosynthesis I

1. rxn41492_c0
   Dehydroalanine → 2-iminiopropanoate  (cytosol)
2. rxn44493_c0
   H2O + 2-iminiopropanoate → NH3 + Pyruvate  (cytosol)
Subsystem: L-methionine biosynthesis I

1. rxn47875_c0
   L-Cysteine → H+ + H2S + Dehydroalanine  (cytosol)
Subsystem: L-cysteine degradation II